One subsystem of Rickettsia_prowazekii_str._Madrid_E_SEED_model (yw595/SEED), a genome-scale metabolic model of Rickettsia prowazekii str. Madrid E: 8 reactions and 2 genes.
The model file names no subsystems; reactions are grouped by the subsystem or pathway that their identifiers have in BiGG, VMH, KEGG or MetaCyc, so a group may be only a fragment of its pathway.

- H2O + UDP-2,3-bis(3-hydroxytetradecanoyl)glucosamine -> UMP + Lipid X in the cytosol. UDP-2,3-bis(3-hydroxytetradecanoyl)glucosamine diphosphatase (EC 3.6.1.-), encoded by INITIALGAPFILLING.
- Sedoheptulose7-phosphate <-> D-Glycero-D-manno-heptose7-phosphate in the cytosol. sedoheptulose 7-phosphate isomerase (EC 5.-.-.-), encoded by INITIALGAPFILLING.
- ATP + D-Glycero-D-manno-heptose7-phosphate <-> ADP + D-Glycero-D-manno-heptose1-7-bisphosphate in the cytosol. D-glycero-D-manno-heptose 7-phosphate kinase (EC 2.7.-.-), encoded by INITIALGAPFILLING.
- H2O + D-Glycero-D-manno-heptose1-7-bisphosphate -> Phosphate + H+ + D-Glycero-D-manno-heptose1-phosphate in the cytosol. D-glycero-D-manno-heptose 1,7-bisphosphate phosphatase (EC 3.1.-.-), encoded by INITIALGAPFILLING.
- ATP + D-Glycero-D-manno-heptose1-phosphate <-> PPi + ADP-D-glycero-D-manno-heptose in the cytosol. D-glycero-D-manno-hepose 1-phosphate adenyltransferase (EC 2.7.-.-), encoded by INITIALGAPFILLING.
- ADP-D-glycero-D-manno-heptose <-> ADP-L-glycero-D-manno-heptose in the cytosol. ADP-D-glycero-D-manno-heptose 6-epimerase (EC 5.1.3.20), encoded by INITIALGAPFILLING.
- Lauroyl-KDO2-lipid IV(A) + Myristoyl-ACP -> kdo2-lipid a + ACP in the cytosol. Endotoxin Synthesis (myristoyl transferase) (EC 2.3.1.-), encoded by INITIALGAPFILLING.
- H2O + 3-Deoxy-D-manno-octulosonate8-phosphate -> Phosphate + H+ + KDO in the cytosol. 3-Deoxy-D-manno-octulosonate-8-phosphate 8-phosphohydrolase (EC 3.1.3.45), encoded by GAPFILLING.

Subsystem: Lipopolysaccharide biosynthesis